1260222.3 (emmamglass/Bacterial_Pathogens_GENRE_Database): Phenylalanine, tyrosine and tryptophan biosynthesis
Organism: Chlamydia trachomatis IU824
14 reactions and 12 genes.
The model file names no subsystems; reactions are grouped by the subsystem or pathway that their identifiers have in BiGG, VMH, KEGG or MetaCyc, so a group may be only a fragment of its pathway.
The model names genes by KEGG entries, such as ctr:CT_382. These are probably homologs, not this organism's own genes.

reaction | equation | compartment | EC | gene rule | PMID
Dahpsyn-Rxn.N | D-Erythrose4-phosphate + H2O + Phosphoenolpyruvate => Phosphate + DAHP | cytosol | 2.5.1.54, 4.1.2.15 | ctr:CT_382 | -
3-Dehydroquinate-Synthase-Rxn.D | DAHP => Phosphate + 5-Dehydroquinate | cytosol | 4.2.3.4 | ctg:E11023_01930 | -
3-DEHYDROQUINATE-DEHYDRATASE-RXN | 5-Dehydroquinate <=> 3-Dehydroshikimate + H2O | cytosol | 4.2.1.10 | ctg:E11023_01935 | -
Shikimate 5-Dehydrogenase | Shikimate + NADP <=> NADPH + H+ + 3-Dehydroshikimate | cytosol | 1.1.1.25, 1.1.1.282 | ctg:E11023_01935 or ptp:RCA23_c30470 | -
L-Arogenate hydro-lyase (decarboxylating) | Pretyrosine + H+ => L-Phenylalanine + H2O + CO2 | cytosol | 4.2.1.51, 4.2.1.91 | kgy:EHF36_17235 | -
ANPRT | Anthranilate + PRPP => PPi + H+ + N-5-phosphoribosyl-anthranilate | cytosol | 2.4.2.18 | daa:AKL17_1428 | -
Pra Isomerase | N-5-phosphoribosyl-anthranilate <=> 1-(2-carboxyphenylamino)-1-deoxyribulose 5-phosphate | cytosol | 5.3.1.24 | cca:CCA_00565 | -
(1S,2R)-1-C-(Indol-3-Yl)Glycerol 3-Phosphate D-Glyceraldehyde-3-Phosphate-Lyase | Indoleglycerol phosphate <=> indol + Glyceraldehyde3-phosphate | cytosol | 4.1.2.8, 4.2.1.20 | ctrd:SOTOND1_00174 or ctr:CT_170 | -
L-Serine hydro-lyase (adding indoleglycerol-phosphate) | L-Serine + indol => L-Tryptophan + H2O | cytosol | 4.2.1.122, 4.2.1.20 | ctrd:SOTOND1_00174 or ctr:CT_170 | -
ATP:shikimate 3-phosphotransferase | ATP + Shikimate <=> ADP + H+ + 3-phosphoshikimate | cytosol | 2.7.1.71 | ctr:CT_367 | -
3-Phosphoshikimate 1-Carboxyvinyltransferase | 3-phosphoshikimate + Phosphoenolpyruvate => 5-O--1-Carboxyvinyl-3-phosphoshikimate + Phosphate | cytosol | 2.5.1.19 | ctg:E11023_01915 | -
Chorismate Synthase | 5-O--1-Carboxyvinyl-3-phosphoshikimate => Chorismate + Phosphate | cytosol | 4.2.3.5 | ctg:E11023_01925 | -
Chorismate pyruvatemutase | Chorismate => Prephenate | cytosol | 5.4.99.5 | - | -
Prephenate Dehydratase | Prephenate + H+ => Phenylpyruvate + H2O + CO2 | cytosol | 4.2.1.51, 4.2.1.91 | kgy:EHF36_17235 | -

Genes: ctg:E11023_01930, ctr:CT_382, cca:CCA_00565, kgy:EHF36_17235, ctg:E11023_01915, ctg:E11023_01935, ptp:RCA23_c30470, daa:AKL17_1428, ctrd:SOTOND1_00174, ctr:CT_170, ctg:E11023_01925, ctr:CT_367